A KEGG organism pathway
Organism: Durio zibethinus (durian) (Eukaryotes > Plants > Eudicots > Mallow family) (part 5 of 6)
The steps and any description are KEGG's general ones. This genome's genes are matched to them by orthology.

Further reactions
* Links 1,2-Diacyl-sn-glycerol and Triacylglycerol. Phospholipid + 1,2-Diacyl-sn-glycerol <=> Lysophospholipid + Triacylglycerol (R05333, EC 2.3.1.158). Catalysed by phospholipid:diacylglycerol acyltransferase: 111274675, 111279003, 111286760, 111299177, 111303069, 111303764.
* Links Triacylglycerol and 1,2-Diacyl-sn-glycerol. Triacylglycerol + CoA <=> 1,2-Diacyl-sn-glycerol + Acyl-CoA (R02251, EC 2.3.1.20). Catalysed by diacylglycerol O-acyltransferase 1: TAG1 (111286703); diacylglycerol O-acyltransferase 2, plant: 111316803, 111316804, 111316892; diacylglycerol O-acyltransferase 3, plant: 111304936, DGAT3 (111314028); diacylglycerol/phytol O-acyltransferase: 111277228, 111292272, 111292350, 111297298, 111299495.
* Phosphatidylcholine <=> (9Z,12Z,15Z)-Octadecatrienoic acid. Phosphatidylcholine + H2O <=> 1-Acyl-sn-glycero-3-phosphocholine + (9Z,12Z,15Z)-Octadecatrienoic acid (R07859, EC 3.1.1.4). Catalysed by secretory phospholipase A2: PLA2-ALPHA (111304281); TAG lipase / steryl ester hydrolase / phospholipase A2 / LPA acyltransferase: 111293824, 111293825.
* Phosphatidylcholine <=> (9Z,12Z,15Z)-Octadecatrienoic acid. Phosphatidylcholine + H2O <=> 2-Acyl-sn-glycero-3-phosphocholine + (9Z,12Z,15Z)-Octadecatrienoic acid (R07860, EC 3.1.1.32). Catalysed by phospholipase A1: 111305847, 111313258, 111313259; phospholipase A1: 111274805, 111280449, LCAT3 (111296670).
* Phosphatidylethanolamine <=> 1,2-Diacyl-sn-glycerol. Phosphatidylethanolamine + H2O <=> 1,2-Diacyl-sn-glycerol + Ethanolamine phosphate (R02052, EC 3.1.4.3). Catalysed by phospholipase C: 111276941, 111276942, 111286536, 111289777, 111295430, NPC2, 111301326, 111313932.
* Phosphatidyl-N-methylethanolamine <=> Phosphatidyl-N-dimethylethanolamine. S-Adenosyl-L-methionine + Phosphatidyl-N-methylethanolamine <=> S-Adenosyl-L-homocysteine + Phosphatidyl-N-dimethylethanolamine (R03424, EC 2.1.1.71). Catalysed by phosphatidyl-N-methylethanolamine N-methyltransferase: PLMT (111318507).
* Phosphatidyl-N-dimethylethanolamine <=> Phosphatidylcholine. S-Adenosyl-L-methionine + Phosphatidyl-N-dimethylethanolamine <=> S-Adenosyl-L-homocysteine + Phosphatidylcholine (R01320, EC 2.1.1.71). Catalysed by phosphatidyl-N-methylethanolamine N-methyltransferase: PLMT.
* Phosphatidylethanolamine <=> 1,2-Diacyl-sn-glycerol. CDP-ethanolamine + 1,2-Diacyl-sn-glycerol <=> CMP + Phosphatidylethanolamine (R02057, EC 2.7.8.1). Catalysed by ethanolaminephosphotransferase: 111281872, 111288368.
* Phosphatidylserine <=> Phosphatidylethanolamine. Phosphatidylethanolamine + L-Serine <=> Phosphatidylserine + Ethanolamine (R07376, EC 2.7.8.29). Catalysed by phosphatidylserine synthase 2: 111283034, 111288443, 111317773.
* ADP <=> ATP. ATP + NDP <=> ADP + Nucleoside triphosphate (R00331, EC 2.7.4.6). Catalysed by nucleoside-diphosphate kinase: 111278924, 111288413, 111291334, 111291369, 111304546, 111307565, 111313731, 111317863.
* L-Ornithine <=> L-Glutamate 5-semialdehyde. L-Ornithine + 2-Oxoglutarate <=> L-Glutamate 5-semialdehyde + L-Glutamate (R00667, EC 2.6.1.13). Catalysed by ornithine--oxo-acid transaminase: 111278083.
* L-Glutamate 5-semialdehyde <=> L-Glutamyl 5-phosphate. L-Glutamate 5-semialdehyde + Orthophosphate + NADP+ <=> L-Glutamyl 5-phosphate + NADPH + H+ (R03313, EC 1.2.1.41). Catalysed by delta-1-pyrroline-5-carboxylate synthetase: 111296119, 111310174, 111311098.
* N-Acetyl-L-glutamate 5-semialdehyde <=> N-Acetyl-L-glutamate 5-phosphate. N-Acetyl-L-glutamate 5-semialdehyde + Orthophosphate + NADP+ <=> N-Acetyl-L-glutamate 5-phosphate + NADPH + H+ (R03443, EC 1.2.1.38). Catalysed by N-acetyl-gamma-glutamyl-phosphate reductase: 111282684.
* L-Ornithine <=> Putrescine. L-Ornithine <=> Putrescine + CO2 (R00670, EC 4.1.1.17). Catalysed by ornithine decarboxylase: 111277897, 111277899, 111311428, 111315269.
* N-Methylputrescine <=> 1-Methylpyrrolinium. N-Methylputrescine + Oxygen + H+ <=> 1-Methylpyrrolinium + Hydrogen peroxide + Ammonia (R04027, EC 1.4.3.21). Catalysed by primary-amine oxidase: 111279722, 111279729, 111279877, 111287272, 111290657, 111291062, 111305690, 111307324, 111307954, 111317903.
* S-Adenosylmethioninamine + Putrescine <=> Spermidine. S-Adenosylmethioninamine + Putrescine <=> 5'-Methylthioadenosine + Spermidine (R01920, EC 2.5.1.16). Catalysed by spermidine synthase: 111280556, 111281842, 111288316, 111289123, 111290258, 111290606.
* sn-Glycerol 3-phosphate <=> Glycerone phosphate. sn-Glycerol 3-phosphate + NAD+ <=> Glycerone phosphate + NADH + H+ (R00842, EC 1.1.1.8). Catalysed by glycerol-3-phosphate dehydrogenase (NAD+): 111292716, 111293854, 111297488, 111309446, GLY1 (111309676), 111310073, 111310891, 111316594, 111316595.
* sn-Glycerol 3-phosphate <=> Glycerone phosphate. sn-Glycerol 3-phosphate + FAD <=> Glycerone phosphate + FADH2 (R00848, EC 1.1.5.3). Catalysed by glycerol-3-phosphate dehydrogenase: 111295309, 111310345.
* sn-Glycerol 3-phosphate <=> 1-Acyl-sn-glycerol 3-phosphate. sn-Glycerol 3-phosphate + Acyl-CoA <=> 1-Acyl-sn-glycerol 3-phosphate + CoA (R00851, EC 2.3.1.15). Catalysed by glycerol-3-phosphate O-acyltransferase 3/4: GPAT9 (111282143); glycerol-3-phosphate acyltransferase: GPAT1 (111291903), 111294950, 111295018, 111305937, GPAT3 (111306026), 111309781, 111311119, 111311263, 111313384, 111313873, 111316014.
* sn-Glycerol 3-phosphate <=> 2-Acyl-sn-glycerol 3-phosphate. sn-Glycerol 3-phosphate + Acyl-CoA <=> 2-Acyl-sn-glycerol 3-phosphate + CoA (R06872, EC 2.3.1.198). Catalysed by glycerol-3-phosphate acyltransferase: GPAT1, 111294950, 111295018, 111305937, GPAT3, 111309781, 111311119, 111311263, 111313384, 111313873, 111316014.
* D-Ribulose 5-phosphate <=> D-Xylulose 5-phosphate (R01529, EC 5.1.3.1). Catalysed by ribulose-phosphate 3-epimerase: 111283799, RPE (111289586), 111292565, 111299529, 111312586.
* 4-Hydroxy-3-polyprenylbenzoate <=> 3,4-Dihydroxy-5-polyprenylbenzoate. 4-Hydroxy-3-polyprenylbenzoate + 2 Reduced [2Fe-2S] ferredoxin + Oxygen + 2 H+ <=> 3,4-Dihydroxy-5-polyprenylbenzoate + 2 Oxidized [2Fe-2S] ferredoxin + H2O (R08770, EC 1.14.15.45). Catalysed by 4-hydroxy-3-polyprenylbenzoate 5-hydroxylase / 2-methoxy-6-polyprenylphenol 4-hydroxylase: 111279946, 111307889.
* 3,4-Dihydroxy-5-polyprenylbenzoate <=> 3-Methoxy-4-hydroxy-5-polyprenylbenzoate. 3,4-Dihydroxy-5-polyprenylbenzoate + S-Adenosyl-L-methionine <=> 3-Methoxy-4-hydroxy-5-polyprenylbenzoate + S-Adenosyl-L-homocysteine (R08771, EC 2.1.1.114). Catalysed by polyprenyldihydroxybenzoate methyltransferase / 3-demethylubiquinol 3-O-methyltransferase: COQ3 (111292470).
* 3-Methoxy-4-hydroxy-5-polyprenylbenzoate <=> 2-Polyprenyl-6-methoxyphenol. 3-Methoxy-4-hydroxy-5-polyprenylbenzoate <=> 2-Polyprenyl-6-methoxyphenol + CO2 (R08772, EC 4.1.1.130). Catalysed by 4-hydroxy-3-methoxy-5-polyprenylbenzoate decarboxylase: 111318251.
* 2-Polyprenyl-6-methoxyphenol <=> 2-Polyprenyl-6-methoxy-1,4-benzoquinone. 2-Polyprenyl-6-methoxyphenol + Oxygen <=> 2-Polyprenyl-6-methoxy-1,4-benzoquinone + H2O (R08773, EC 1.14.13.-). Catalysed by 4-hydroxy-3-polyprenylbenzoate 5-hydroxylase / 2-methoxy-6-polyprenylphenol 4-hydroxylase: 111279946, 111307889.
* 2-Polyprenyl-6-methoxy-1,4-benzoquinone <=> 2-Polyprenyl-3-methyl-6-methoxy-1,4-benzoquinone. 2-Polyprenyl-6-methoxy-1,4-benzoquinone + S-Adenosyl-L-methionine <=> 2-Polyprenyl-3-methyl-6-methoxy-1,4-benzoquinone + S-Adenosyl-L-homocysteine (R08774). Catalysed by 2-methoxy-6-polyprenyl-1,4-benzoquinol methylase: 111278883, 111284523, 111285720.
* 2-Polyprenyl-3-methyl-5-hydroxy-6-methoxy-1,4-benzoquinone <=> Ubiquinone. 2-Polyprenyl-3-methyl-5-hydroxy-6-methoxy-1,4-benzoquinone + S-Adenosyl-L-methionine <=> Ubiquinone + S-Adenosyl-L-homocysteine (R08781, EC 2.1.1.64). Catalysed by polyprenyldihydroxybenzoate methyltransferase / 3-demethylubiquinol 3-O-methyltransferase: COQ3.
* Indolylmethylthiohydroximate <=> Indolylmethyl-desulfoglucosinolate. Indolylmethylthiohydroximate + UDP-glucose <=> Indolylmethyl-desulfoglucosinolate + UDP (R08164, EC 2.4.1.195). Catalysed by N-hydroxythioamide S-beta-glucosyltransferase: 111282639, 111288545, 111289166.
* D-Fructose 6-phosphate <=> D-Fructose 1,6-bisphosphate. ATP + D-Fructose 6-phosphate <=> ADP + D-Fructose 1,6-bisphosphate (R00756, EC 2.7.1.11). Catalysed by 6-phosphofructokinase 1: 111274579, 111280804, 111285266, 111286103, PFK4 (111289246), PFK5 (111292372), 111302959, 111303143, 111316139.
* D-Fructose 1,6-bisphosphate <=> Glycerone phosphate + D-Glyceraldehyde 3-phosphate (R01068, EC 4.1.2.13). Catalysed by fructose-bisphosphate aldolase, class I: 111275549, 111282534, PDE345 (111287586), 111293901, 111296137, 111297280, 111300085, 111308813, 111311753.
* D-Glyceraldehyde 3-phosphate <=> Glycerone phosphate (R01015, EC 5.3.1.1). Catalysed by triosephosphate isomerase (TIM): 111296416, 111297660, 111302154, 111304330, 111308772, TPI (111310206).
* D-Glyceraldehyde 3-phosphate <=> 3-Phospho-D-glyceroyl phosphate. D-Glyceraldehyde 3-phosphate + Orthophosphate + NAD+ <=> 3-Phospho-D-glyceroyl phosphate + NADH + H+ (R01061, EC 1.2.1.12). Catalysed by glyceraldehyde 3-phosphate dehydrogenase (phosphorylating): 111287013, 111287673, 111291033, 111291720, 111298942, 111299537, 111316372, 111317966.
* D-Glyceraldehyde 3-phosphate + D-Fructose 6-phosphate <=> D-Erythrose 4-phosphate + D-Xylulose 5-phosphate. D-Fructose 6-phosphate + D-Glyceraldehyde 3-phosphate <=> D-Erythrose 4-phosphate + D-Xylulose 5-phosphate (R01067, EC 2.2.1.1). Catalysed by transketolase: 111304606, 111313781.
* D-Glyceraldehyde 3-phosphate + Sedoheptulose 7-phosphate <=> D-Xylulose 5-phosphate + D-Ribose 5-phosphate. Sedoheptulose 7-phosphate + D-Glyceraldehyde 3-phosphate <=> D-Ribose 5-phosphate + D-Xylulose 5-phosphate (R01641, EC 2.2.1.1). Catalysed by transketolase: 111304606, 111313781.
* D-Ribose 5-phosphate <=> 5-Phospho-alpha-D-ribose 1-diphosphate. ATP + D-Ribose 5-phosphate <=> AMP + 5-Phospho-alpha-D-ribose 1-diphosphate (R01049, EC 2.7.6.1). Catalysed by ribose-phosphate pyrophosphokinase: 111276590, 111290821, 111293957, 111304886.
* D-Ribose 5-phosphate <=> D-Ribulose 5-phosphate (R01056, EC 5.3.1.6). Catalysed by ribose 5-phosphate isomerase A: 111274101, 111277194, 111281975, 111287329, 111295821, 111318027.
* D-Glyceraldehyde 3-phosphate + Sedoheptulose 7-phosphate <=> D-Erythrose 4-phosphate + D-Fructose 6-phosphate. Sedoheptulose 7-phosphate + D-Glyceraldehyde 3-phosphate <=> D-Erythrose 4-phosphate + D-Fructose 6-phosphate (R08575, EC 2.2.1.2). Catalysed by transaldolase: 111277319, 111289761, 111290761, 111309323.
* D-Fructose 6-phosphate <=> D-Fructose 1,6-bisphosphate. D-Fructose 1,6-bisphosphate + H2O <=> D-Fructose 6-phosphate + Orthophosphate (R00762, EC 3.1.3.11). Catalysed by fructose-1,6-bisphosphatase I: HCEF1 (111295554), 111308674, 111309074, 111311114, 111312211, 111315004.
* D-Fructose 6-phosphate <=> D-Fructose 1,6-bisphosphate. Diphosphate + D-Fructose 6-phosphate <=> Orthophosphate + D-Fructose 1,6-bisphosphate (R00764, EC 2.7.1.90). Catalysed by diphosphate-dependent phosphofructokinase: 111275234, 111280512, 111312944, 111314551, 111315216.
* 2-Oxoadipate <=> Glutaryl-CoA. 2-Oxoadipate + CoA + NAD+ <=> Glutaryl-CoA + CO2 + NADH + H+ (R01933, EC 1.2.1.-). Catalysed by dihydrolipoyl dehydrogenase: 111280077, 111280178, 111306914, MTLPD2; 2-oxoglutarate dehydrogenase E2 component (dihydrolipoamide succinyltransferase): 111275208, 111275661, 111287310, 111288844, 111301589, 111301590.
* L-2-Aminoadipate 6-semialdehyde <=> N6-(L-1,3-Dicarboxypropyl)-L-lysine. N6-(L-1,3-Dicarboxypropyl)-L-lysine + NAD+ + H2O <=> L-Glutamate + L-2-Aminoadipate 6-semialdehyde + NADH + H+ (R02313, EC 1.5.1.9). Catalysed by alpha-aminoadipic semialdehyde synthase: 111285465, 111285563, 111303021.
* N6-(L-1,3-Dicarboxypropyl)-L-lysine <=> L-Lysine. N6-(L-1,3-Dicarboxypropyl)-L-lysine + NADP+ + H2O <=> L-Lysine + 2-Oxoglutarate + NADPH + H+ (R00716, EC 1.5.1.8). Catalysed by alpha-aminoadipic semialdehyde synthase: 111285465, 111285563, 111303021.
* L-2-Aminoadipate <=> L-2-Aminoadipate 6-semialdehyde. L-2-Aminoadipate 6-semialdehyde + NAD+ + H2O <=> L-2-Aminoadipate + NADH + H+ (R03102, EC 1.2.1.31). Catalysed by aldehyde dehydrogenase family 7 member A1: 111274705, 111281212.
* L-2-Aminoadipate <=> L-2-Aminoadipate 6-semialdehyde. L-2-Aminoadipate 6-semialdehyde + NADP+ + H2O <=> L-2-Aminoadipate + NADPH + H+ (R03103, EC 1.2.1.31). Catalysed by aldehyde dehydrogenase family 7 member A1: 111274705, 111281212.
* Indole <=> L-Tryptophan. L-Serine + Indole <=> L-Tryptophan + H2O (R00674, EC 4.2.1.20). Catalysed by tryptophan synthase alpha chain: 111306105; tryptophan synthase beta chain: 111275699, 111281337, 111287933; tryptophan synthase beta chain: TSBTYPE2.
* S-Adenosyl-L-methionine <=> S-Adenosylmethioninamine. S-Adenosyl-L-methionine + H+ <=> S-Adenosylmethioninamine + CO2 (R00178, EC 4.1.1.50). Catalysed by S-adenosylmethionine decarboxylase: 111280067, 111282309, 111286226, 111287069, 111298560, 111298561, 111304250, 111305789, 111307435, 111318202.
* Gibberellin A9 <=> Gibberellin A51. Gibberellin A9 + 2-Oxoglutarate + Oxygen <=> Gibberellin A51 + Succinate + CO2 (R06337, EC 1.14.11.13). Catalysed by gibberellin 2beta-dioxygenase: 111274857, 111276458, 111276586, 111278596, 111280211, 111280390, 111280974, 111282398, 111285476, 111286006, 111287169, 111300217, 111302279, 111307181, 111314048, 111318168, GA2OX8 (111318797).
* Gibberellin A51 <=> Gibberellin A51-catabolite (R06343, EC 1.14.11.13). Catalysed by gibberellin 2beta-dioxygenase: 111274857, 111276458, 111276586, 111278596, 111280211, 111280390, 111280974, 111282398, 111285476, 111286006, 111287169, 111300217, 111302279, 111307181, 111314048, 111318168, GA2OX8.
* L-Arginine <=> Urea + L-Ornithine. L-Arginine + H2O <=> L-Ornithine + Urea (R00551, EC 3.5.3.1). Catalysed by arginase: 111276787, 111287447.
* L-Arginine <=> Agmatine. L-Arginine <=> Agmatine + CO2 (R00566, EC 4.1.1.19). Catalysed by arginine decarboxylase: 111282050, 111297322, 111308806.
* Agmatine <=> N-Carbamoylputrescine. Agmatine + H2O <=> N-Carbamoylputrescine + Ammonia (R01416, EC 3.5.3.12). Catalysed by agmatine deiminase: EMB1873 (111289504).
* Isocitrate <=> 2-Oxoglutarate. Isocitrate + NAD+ <=> 2-Oxoglutarate + CO2 + NADH + H+ (R00709, EC 1.1.1.41). Catalysed by isocitrate dehydrogenase (NAD+): 111282744, 111292400, 111293941, 111297258, 111298126, 111300142, 111311839.
* Isocitrate <=> Oxalosuccinate. Isocitrate + NADP+ <=> Oxalosuccinate + NADPH + H+ (R01899, EC 1.1.1.42). Catalysed by isocitrate dehydrogenase: 111276095, 111293179, CICDH (111305810), 111316629.
* Oxalosuccinate <=> 2-Oxoglutarate. Oxalosuccinate <=> 2-Oxoglutarate + CO2 (R00268, EC 1.1.1.42). Catalysed by isocitrate dehydrogenase: 111276095, 111293179, CICDH, 111316629.
* (S)-Malate <=> Fumarate. (S)-Malate <=> Fumarate + H2O (R01082, EC 4.2.1.2). Catalysed by fumarate hydratase, class II: 111283500, 111305035.
* D-Glucose 1-phosphate <=> ADP-glucose. ADP-glucose + H2O <=> AMP + D-Glucose 1-phosphate (R00951, EC 3.6.1.21). Catalysed by ADP-sugar diphosphatase: NUDX14 (111305872).
* D-Glucose 1-phosphate <=> alpha-D-Glucose 6-phosphate (R00959, EC 5.4.2.2). Catalysed by phosphoglucomutase: 111282045, 111289821, 111310405, 111318069.
* alpha-D-Glucose 6-phosphate <=> beta-D-Glucose 6-phosphate (R02739, EC 5.1.3.15, 5.3.1.9). Catalysed by glucose-6-phosphate 1-epimerase: 111274764, 111280443, 111285454, 111287179, 111290020, 111291856, 111292144, 111301747, 111304807, 111313326, 111315693; glucose-6-phosphate isomerase: 111288206, 111312699, 111315361, 111315541.
* beta-D-Glucose 6-phosphate <=> D-Glucono-1,5-lactone 6-phosphate. beta-D-Glucose 6-phosphate + NADP+ <=> D-Glucono-1,5-lactone 6-phosphate + NADPH + H+ (R02736, EC 1.1.1.363, 1.1.1.49). Catalysed by glucose-6-phosphate 1-dehydrogenase: G6PD4 (111277405), 111292256, 111299539, 111305544, 111305550, 111318452.
* D-Glucono-1,5-lactone 6-phosphate <=> 6-Phospho-D-gluconate. D-Glucono-1,5-lactone 6-phosphate + H2O <=> 6-Phospho-D-gluconate (R02035, EC 3.1.1.31). Catalysed by 6-phosphogluconolactonase: 111281474, 111287964, 111301592, 111308896, 111318248.
* 6-Phospho-D-gluconate <=> D-Ribulose 5-phosphate. 6-Phospho-D-gluconate + NADP+ <=> D-Ribulose 5-phosphate + CO2 + NADPH + H+ (R01528, EC 1.1.1.44). Catalysed by 6-phosphogluconate dehydrogenase: 111281469, 111283649, 111289764, 111305714, 111307189, 111314620.
* 6-Phospho-D-gluconate <=> D-Ribulose 5-phosphate. 6-Phospho-D-gluconate + NAD+ <=> D-Ribulose 5-phosphate + CO2 + NADH + H+ (R10221, EC 1.1.1.343). Catalysed by 6-phosphogluconate dehydrogenase: 111281469, 111283649, 111289764, 111305714, 111307189, 111314620.
* beta-D-Glucose 6-phosphate <=> D-Glucono-1,5-lactone 6-phosphate. beta-D-Glucose 6-phosphate + NAD+ <=> D-Glucono-1,5-lactone 6-phosphate + NADH + H+ (R10907, EC 1.1.1.363). Catalysed by glucose-6-phosphate 1-dehydrogenase: G6PD4, 111292256, 111299539, 111305544, 111305550, 111318452.
* alpha-D-Glucose 6-phosphate <=> beta-D-Fructose 6-phosphate (R02740, EC 5.3.1.9). Catalysed by glucose-6-phosphate isomerase: 111288206, 111312699, 111315361, 111315541.
* alpha-D-Glucose 6-phosphate <=> D-Fructose 6-phosphate (R13199, EC 5.3.1.9). Catalysed by glucose-6-phosphate isomerase: 111288206, 111312699, 111315361, 111315541.
* D-Glucose 1-phosphate <=> D-Glucose 6-phosphate (R08639, EC 5.4.2.2). Catalysed by phosphoglucomutase: 111282045, 111289821, 111310405, 111318069.
* D-Glucose 6-phosphate <=> D-Glucose. ATP + D-Glucose <=> ADP + D-Glucose 6-phosphate (R00299, EC 2.7.1.1). Catalysed by hexokinase: 111274573, 111278957, 111281155, 111284200, 111288087, 111290828, 111303165, 111303503, 111303941, 111306499, HKL3 (111316162).
* D-Gluconic acid <=> 6-Phospho-D-gluconate. ATP + D-Gluconic acid <=> ADP + 6-Phospho-D-gluconate (R01737, EC 2.7.1.12). Catalysed by gluconokinase: 111314692.
* D-Glucose 6-phosphate <=> D-Fructose 6-phosphate (R00771, EC 5.3.1.9). Catalysed by glucose-6-phosphate isomerase: 111288206, 111312699, 111315361, 111315541.
* D-Glucose 6-phosphate <=> 1D-myo-Inositol 3-phosphate (R07324, EC 5.5.1.4). Catalysed by myo-inositol-1-phosphate synthase: 111291872, 111299843, 111316121.
* 1D-myo-Inositol 3-phosphate <=> myo-Inositol. 1D-myo-Inositol 3-phosphate + H2O <=> myo-Inositol + Orthophosphate (R01187, EC 3.1.3.25). Catalysed by myo-inositol-1(or 4)-monophosphatase: IMPL1 (111274803); inositol-phosphate phosphatase / L-galactose 1-phosphate phosphatase: 111274054, 111278317; inositol-phosphate phosphatase / L-galactose 1-phosphate phosphatase / histidinol-phosphatase: IMPL2.
* 1D-myo-Inositol 3-phosphate <=> myo-Inositol. ATP + myo-Inositol <=> ADP + 1D-myo-Inositol 3-phosphate (R07279, EC 2.7.1.64). Catalysed by 1D-myo-inositol 3-kinase: 111285170, MIK (111302128).
* Starch <=> D-Glucose 1-phosphate. Starch + Orthophosphate <=> Amylose + D-Glucose 1-phosphate (R02111, EC 2.4.1.1). Catalysed by glycogen phosphorylase: 111280900, 111292628, 111303714, 111316733, 111318278; 4-alpha-glucanotransferase: DPE1 (111292485), DPE2 (111293942).
* Starch <=> Maltose + Dextrin. Starch <=> Dextrin + Maltose (R02112, EC 3.2.1.1, 3.2.1.2). Catalysed by alpha-amylase: 111282304, 111287216, 111292875, 111312610, 111312611, AMY2 (111312868), 111318372; beta-amylase: 111279622, 111289613, BMY2 (111289823), 111296125, 111296153, BAM7 (111304722), 111304731, 111305012, 111306779.
* Maltodextrin <=> Maltose. Maltodextrin + H2O <=> Maltose (R11262, EC 3.2.1.1, 3.2.1.2). Catalysed by alpha-amylase: 111282304, 111287216, 111292875, 111312610, 111312611, AMY2, 111318372; beta-amylase: 111279622, 111289613, BMY2, 111296125, 111296153, BAM7, 111304731, 111305012, 111306779.
* alpha,alpha-Trehalose <=> D-Glucose. alpha,alpha-Trehalose + H2O <=> 2 D-Glucose (R00010, EC 3.2.1.28). Catalysed by alpha,alpha-trehalase: TRE1 (111289284).
* Naringenin <=> Eriodictyol. Naringenin + [Reduced NADPH---hemoprotein reductase] + Oxygen <=> Eriodictyol + [Oxidized NADPH---hemoprotein reductase] + H2O (R02442, EC 1.14.14.81, 1.14.14.82). Catalysed by flavonoid 3'-monooxygenase: 111289514, 111290609, 111303535; flavonoid 3',5'-hydroxylase: 111285769, 111302423, 111304415.
* Eriodictyol <=> Taxifolin. Eriodictyol + 2-Oxoglutarate + Oxygen <=> Taxifolin + Succinate + CO2 (R03640, EC 1.14.11.9). Catalysed by naringenin 3-dioxygenase: 111292793, 111316263.
* Taxifolin <=> Quercetin. Taxifolin + 2-Oxoglutarate + Oxygen <=> Quercetin + Succinate + CO2 + H2O (R02160, EC 1.14.20.6). Catalysed by flavonol synthase: FLS1 (111275455), 111314969.
* Isoquercitrin <=> Rutin. Isoquercitrin + UDP-L-rhamnose <=> Rutin + UDP (R04900, EC 2.4.1.159). Catalysed by flavonol-3-O-glucoside L-rhamnosyltransferase: 111313488.
* Isoquercitrin <=> Quercetin 3-O-beta-D-glucosyl-(1->2)-beta-D-glucoside. Isoquercitrin + UDP-glucose <=> Quercetin 3-O-beta-D-glucosyl-(1->2)-beta-D-glucoside + UDP (R06812, EC 2.4.1.239). Catalysed by flavonol-3-O-glucoside/galactoside glucosyltransferase: 111308706.
* Quercetin <=> Myricetin. Quercetin + [Reduced NADPH---hemoprotein reductase] + Oxygen <=> Myricetin + [Oxidized NADPH---hemoprotein reductase] + H2O (R10258, EC 1.14.14.81). Catalysed by flavonoid 3',5'-hydroxylase: 111285769, 111302423, 111304415.
* Myricetin <=> Laricitrin. Myricetin + S-Adenosyl-L-methionine <=> Laricitrin + S-Adenosyl-L-homocysteine (R06815, EC 2.1.1.267). Catalysed by flavonoid O-methyltransferase: 111282216, 111288157, 111317993.
* Laricitrin <=> Syringetin. Laricitrin + S-Adenosyl-L-methionine <=> Syringetin + S-Adenosyl-L-homocysteine (R06816, EC 2.1.1.267). Catalysed by flavonoid O-methyltransferase: 111282216, 111288157, 111317993.
* Taxifolin <=> Dihydromyricetin. Taxifolin + [Reduced NADPH---hemoprotein reductase] + Oxygen <=> Dihydromyricetin + [Oxidized NADPH---hemoprotein reductase] + H2O (R03639, EC 1.14.14.81). Catalysed by flavonoid 3',5'-hydroxylase: 111285769, 111302423, 111304415.
* Dihydromyricetin <=> Myricetin. Dihydromyricetin + 2-Oxoglutarate + Oxygen <=> Myricetin + Succinate + CO2 + H2O (R06539, EC 1.14.20.6). Catalysed by flavonol synthase: FLS1, 111314969.
* Eriodictyol <=> Pentahydroxyflavanone. Eriodictyol + [Reduced NADPH---hemoprotein reductase] + Oxygen <=> Pentahydroxyflavanone + [Oxidized NADPH---hemoprotein reductase] + H2O (R04902, EC 1.14.14.81). Catalysed by flavonoid 3',5'-hydroxylase: 111285769, 111302423, 111304415.
* Pentahydroxyflavanone <=> Dihydromyricetin. Pentahydroxyflavanone + 2-Oxoglutarate + Oxygen <=> Dihydromyricetin + Succinate + CO2 (R05039, EC 1.14.11.9). Catalysed by naringenin 3-dioxygenase: 111292793, 111316263.
* Eriodictyol <=> Luteolin. Eriodictyol + [Reduced NADPH---hemoprotein reductase] + Oxygen <=> Luteolin + [Oxidized NADPH---hemoprotein reductase] + 2 H2O (R12279, EC 1.14.19.76). Catalysed by flavone synthase II: 111284583, 111315053.
* Apigenin <=> Luteolin. Apigenin + [Reduced NADPH---hemoprotein reductase] + Oxygen <=> Luteolin + [Oxidized NADPH---hemoprotein reductase] + H2O (R06537, EC 1.14.14.81, 1.14.14.82). Catalysed by flavonoid 3'-monooxygenase: 111289514, 111290609, 111303535; flavonoid 3',5'-hydroxylase: 111285769, 111302423, 111304415.
* Naringenin <=> Apigenin. Naringenin + [Reduced NADPH---hemoprotein reductase] + Oxygen <=> Apigenin + [Oxidized NADPH---hemoprotein reductase] + 2 H2O (R12278, EC 1.14.19.76). Catalysed by flavone synthase II: 111284583, 111315053.
* O-Succinyl-L-homoserine <=> Succinate + L-Cystathionine. O-Succinyl-L-homoserine + L-Cysteine <=> L-Cystathionine + Succinate (R03260, EC 2.5.1.48). Catalysed by cystathionine gamma-synthase: 111292121, 111299630.
* Succinate <=> Succinyl-CoA. GTP + Succinate + CoA <=> GDP + Orthophosphate + Succinyl-CoA (R00432, EC 6.2.1.4). Catalysed by succinyl-CoA synthetase alpha subunit: 111282714, 111294312, 111309215; succinyl-CoA synthetase beta subunit: 111283898, 111305320.
* Succinate <=> Succinyl-CoA. ITP + Succinate + CoA <=> IDP + Orthophosphate + Succinyl-CoA (R00727, EC 6.2.1.4). Catalysed by succinyl-CoA synthetase alpha subunit: 111282714, 111294312, 111309215; succinyl-CoA synthetase beta subunit: 111283898, 111305320.
* Succinate <=> Fumarate. Quinone + Succinate <=> Hydroquinone + Fumarate (R02164, EC 1.3.5.1). Catalysed by succinate dehydrogenase (ubiquinone) flavoprotein subunit: 111291933, 111300044, 111317178; succinate dehydrogenase (ubiquinone) iron-sulfur subunit: 111292406, SDH2-2 (111316591).
* O-Phospho-L-homoserine <=> L-Cystathionine. O-Phospho-L-homoserine + L-Cysteine <=> L-Cystathionine + Orthophosphate (R13363, EC 2.5.1.160). Catalysed by plant cystathionine gamma-synthase: 111292121, 111299630.
* L-Threonine <=> Glycine. L-Threonine <=> Glycine + Acetaldehyde (R00751, EC 4.1.2.48). Catalysed by threonine aldolase: THA1 (111277127), 111297207.
* L-Threonine <=> 2-Oxobutanoate. L-Threonine <=> 2-Oxobutanoate + Ammonia (R00996, EC 4.3.1.19). Catalysed by threonine dehydratase: 111295903, 111311778.
* Daidzein <=> 2'-Hydroxydaidzein. Daidzein + [Reduced NADPH---hemoprotein reductase] + Oxygen <=> 2'-Hydroxydaidzein + [Oxidized NADPH---hemoprotein reductase] + H2O (R06606, EC 1.14.14.90). Catalysed by isoflavone/4'-methoxyisoflavone 2'-hydroxylase: 111282012, 111282131, 111282224, 111282978, 111283036, 111283932, 111308417.
* Pseudobaptigenin <=> 2',7-Dihydroxy-4',5'-methylenedioxyisoflavone. Pseudobaptigenin + [Reduced NADPH---hemoprotein reductase] + Oxygen <=> 2',7-Dihydroxy-4',5'-methylenedioxyisoflavone + [Oxidized NADPH---hemoprotein reductase] + H2O (R07746, EC 1.14.14.90). Catalysed by isoflavone/4'-methoxyisoflavone 2'-hydroxylase: 111282012, 111282131, 111282224, 111282978, 111283036, 111283932, 111308417.
* Abscisate <=> 8'-Hydroxyabscisate. Abscisate + [Reduced NADPH---hemoprotein reductase] + Oxygen <=> 8'-Hydroxyabscisate + [Oxidized NADPH---hemoprotein reductase] + H2O (R07202, EC 1.14.14.137). Catalysed by (+)-abscisic acid 8'-hydroxylase: CYP707A1 (111275534), 111282262, 111285473, 111290894, CYP707A4 (111296235), 111302149, 111303652, 111308934, 111314846.
* Abscisate <=> Abscisic acid glucose ester. Abscisate + UDP-glucose <=> Abscisic acid glucose ester + UDP (R07575, EC 2.4.1.263). Catalysed by abscisate beta-glucosyltransferase: 111308964.
* dTDP-L-rhamnose <=> dTDP-4-oxo-6-deoxy-D-glucose. dTDP-L-rhamnose + NADP+ <=> dTDP-4-oxo-6-deoxy-D-glucose + NADPH + H+ (R08935, EC 1.1.1.-). Catalysed by 3,5-epimerase/4-reductase: 111277638, 111290886, 111306008.
* (6E)-8-Hydroxygeraniol <=> (6E)-8-Oxogeranial. (6E)-8-Hydroxygeraniol + 2 NADP+ <=> (6E)-8-Oxogeranial + 2 NADPH + 2 H+ (R08499, EC 1.1.1.324). Catalysed by 8-hydroxygeraniol dehydrogenase: 111288725, CAD6 (111291756), 111291757, 111311783, 111311785, 111317014, 111317015.
* Geranyl diphosphate <=> all-trans-Nonaprenyl diphosphate. Geranyl diphosphate + 7 Isopentenyl diphosphate <=> all-trans-Nonaprenyl diphosphate + 7 Diphosphate (R09250, EC 2.5.1.84). Catalysed by all-trans-nonaprenyl-diphosphate synthase: 111298875.
* delta-Carotene <=> epsilon-Carotene (R07840, EC 5.5.1.18). Catalysed by lycopene epsilon-cyclase: LUT2.
* beta-Carotene <=> 9-cis-beta-Carotene (R10282, EC 5.2.1.14). Catalysed by beta-carotene isomerase: 111306433.
* 9-cis-beta-Carotene <=> 9-cis-10'-Apo-beta-carotenal. 9-cis-beta-Carotene + Oxygen <=> 9-cis-10'-Apo-beta-carotenal + beta-Ionone (R10557, EC 1.13.11.68). Catalysed by 9-cis-beta-carotene 9',10'-cleaving dioxygenase: CCD7 (111304574).
* 9-cis-10'-Apo-beta-carotenal <=> Carlactone. 9-cis-10'-Apo-beta-carotenal + 2 Oxygen <=> Carlactone + (2E,4E,6E)-7-Hydroxy-4-methylhepta-2,4,6-trienal (R10558, EC 1.13.11.69). Catalysed by carlactone synthase / all-trans-10'-apo-beta-carotenal 13,14-cleaving dioxygenase: CCD8 (111285387).
* Links Echinenone and 3'-Hydroxyechinenone. Echinenone + 2 Reduced ferredoxin + H+ + Oxygen <=> 3'-Hydroxyechinenone + 2 Oxidized ferredoxin + H2O (R07561, EC 1.14.15.24). Catalysed by beta-carotene 3-hydroxylase: 111280864, 111287079, 111289844, 111316378.
* Links 3'-Hydroxyechinenone and Adonixanthin. 3'-Hydroxyechinenone + 2 Reduced ferredoxin + H+ + Oxygen <=> Adonixanthin + 2 Oxidized ferredoxin + H2O (R07569, EC 1.14.15.24). Catalysed by beta-carotene 3-hydroxylase: 111280864, 111287079, 111289844, 111316378.
* Echinenone <=> 3-Hydroxyechinenone. Echinenone + 2 Reduced ferredoxin + H+ + Oxygen <=> 3-Hydroxyechinenone + 2 Oxidized ferredoxin + H2O (R07562, EC 1.14.15.24). Catalysed by beta-carotene 3-hydroxylase: 111280864, 111287079, 111289844, 111316378.
* 3-Hydroxyechinenone <=> Adonixanthin. 3-Hydroxyechinenone + 2 Reduced ferredoxin + H+ + Oxygen <=> Adonixanthin + 2 Oxidized ferredoxin + H2O (R07570, EC 1.14.15.24). Catalysed by beta-carotene 3-hydroxylase: 111280864, 111287079, 111289844, 111316378.
* Violaxanthin <=> Capsorubin (R07320, EC 5.3.99.8). Catalysed by capsanthin/capsorubin synthase: 111302076.
* Antheraxanthin <=> Capsanthin (R07321, EC 5.3.99.8). Catalysed by capsanthin/capsorubin synthase: 111302076.
* Dihydrokaempferol <=> Taxifolin. Dihydrokaempferol + [Reduced NADPH---hemoprotein reductase] + Oxygen <=> Taxifolin + [Oxidized NADPH---hemoprotein reductase] + H2O (R03124, EC 1.14.14.81, 1.14.14.82). Catalysed by flavonoid 3'-monooxygenase: 111289514, 111290609, 111303535; flavonoid 3',5'-hydroxylase: 111285769, 111302423, 111304415.
* Dihydrokaempferol <=> Kaempferol. Dihydrokaempferol + 2-Oxoglutarate + Oxygen <=> Kaempferol + Succinate + CO2 + H2O (R03126, EC 1.14.20.6). Catalysed by flavonol synthase: FLS1, 111314969.
* Kaempferol <=> Quercetin. Kaempferol + [Reduced NADPH---hemoprotein reductase] + Oxygen <=> Quercetin + [Oxidized NADPH---hemoprotein reductase] + H2O (R06538, EC 1.14.14.81, 1.14.14.82). Catalysed by flavonoid 3'-monooxygenase: 111289514, 111290609, 111303535; flavonoid 3',5'-hydroxylase: 111285769, 111302423, 111304415.
* Kaempferol 3-O-glucoside <=> Kaempferol 3-O-beta-D-glucosyl-(1->2)-beta-D-glucoside. Kaempferol 3-O-glucoside + UDP-glucose <=> Kaempferol 3-O-beta-D-glucosyl-(1->2)-beta-D-glucoside + UDP (R06804, EC 2.4.1.239). Catalysed by flavonol-3-O-glucoside/galactoside glucosyltransferase: 111308706.
* Kaempferol 3-O-glucoside <=> Kaempferol-3-O-rutinoside. Kaempferol 3-O-glucoside + UDP-L-rhamnose <=> Kaempferol-3-O-rutinoside + UDP (R12046, EC 2.4.1.159). Catalysed by flavonol-3-O-glucoside L-rhamnosyltransferase: 111313488.
* Kaempferol-3-O-galactoside <=> Kaempferol 3-O-beta-D-glucosylgalactoside. Kaempferol-3-O-galactoside + UDP-glucose <=> Kaempferol 3-O-beta-D-glucosylgalactoside + UDP (R08128, EC 2.4.1.-). Catalysed by flavonol-3-O-glucoside/galactoside glucosyltransferase: 111308706.
* cis-3,4-Leucopelargonidin <=> Dihydrokaempferol. cis-3,4-Leucopelargonidin + 2-Oxoglutarate + Oxygen <=> Dihydrokaempferol + Succinate + CO2 + H2O (R06540, EC 1.14.20.4). Catalysed by anthocyanidin synthase: 111286882, 111289745, 111315491.
* cis-3,4-Leucopelargonidin <=> Afzelechin. cis-3,4-Leucopelargonidin + NADPH + H+ <=> Afzelechin + NADP+ + H2O (R06615, EC 1.17.1.3). Catalysed by leucoanthocyanidin reductase: 111290788, 111316766, 111318411.
* Pelargonidin <=> Pelargonidin 3-O-glucoside. Pelargonidin + UDP-glucose <=> Pelargonidin 3-O-glucoside + UDP (R06534, EC 2.4.1.115). Catalysed by anthocyanidin 3-O-glucosyltransferase: 111296738.
* Fe-coproporphyrin III <=> Coproporphyrin III. Fe-coproporphyrin III + 2 H+ <=> Coproporphyrin III + Fe2+ (R11329, EC 4.99.1.9). Catalysed by protoporphyrin/coproporphyrin ferrochelatase: 111299279, 111299699.

The pathway described above: Biosynthesis of secondary metabolites - Durio zibethinus (durian)
KEGG pathway dzi01110
